Valine, leucine and isoleucine degradation in an organism or community that the file does not name
Subsystem of GCF_022693435.1 (pascalaldo/bigg_models_data), a genome-scale metabolic model of an organism or community that the file does not name. It holds 3 reactions and 3 genes.
The model file names no subsystems; reactions are grouped by the subsystem or pathway that their identifiers have in BiGG, VMH, KEGG or MetaCyc, so a group may be only a fragment of its pathway.

1. 2 Methylprop 2 enoyl CoA  2 Methylbut 2 enoyl CoA (ECOAH9ir), EC 4.2.1.17
   Trans-2-Methylbut-2-enoyl-CoA + H2O → (S)-3-Hydroxy-2-methylbutyryl-CoA  (cytosol)
   Genes: CLOINNGCF_022693435_10410
   Rhea 31119, 31120; KEGG R04204; MetaNetX MNXR97894

2. 3 hydroxyacyl CoA dehydrogenase  2 Methylacetoacetyl CoA (HACD9), EC 1.1.1.178, 1.1.1.35
   (S)-3-Hydroxy-2-methylbutyryl-CoA + NAD+ ⇌ 2-Methyl-3-acetoacetyl-CoA + H+ + NADH  (cytosol)
   Genes: CLOINNGCF_022693435_21960
   Rhea 13281, 13282; KEGG R04203; MetaNetX MNXR100550

3. 2-Methylacetyl-CoA thiolase (MACCOAT), EC 2.3.1.16, 2.3.1.9
   2-Methyl-3-acetoacetyl-CoA + CoA → Acetyl-CoA + Propanoyl-CoA  (cytosol)
   Genes: CLOINNGCF_022693435_10435
   Rhea 30719, 30720; KEGG R00927; MetaNetX MNXR95195